De Novo Triacylglycerol Biosynthesis TG(i-21:0/18:0/i-17:0) (SMP0107678, PW108719)

Organism: Rattus norvegicus
Category: Metabolic

Description:
A triglyceride (TG, triacylglycerol, TAG, or triacylglyceride) is an ester derived from glycerol and three fatty acids. Triglycerides are the main constituents of body fat in humans and other animals, as well as vegetable fat. They are also present in the blood to enable the bidirectional transference of adipose fat and blood glucose from the liver, and are a major component of human skin oils (Wikipedia). De novo biosynthesis of triglycerides is also known as the phosphatidic acid pathway, and it is mainly associated with the liver and adipose tissue. All membrane-localized enzymes are coloured dark green in the image. First, dihydroxyacetone phosphate (or glycerone phosphate) from glycolysis is used by the cytosolic enzyme glycerol-3-phosphate dehydrogenase [NAD(+)] to synthesize sn-glycerol 3-phosphate. Second, the mitochondrial outer membrane enzyme glycerol-3-phosphate acyltransferase esterifies an acyl-group to the sn-1 position of sn-glycerol 3-phosphate to form 1-acyl-sn-glycerol 3-phosphate (lysophosphatidic acid or LPA). The next three steps are localized to the endoplasmic reticulum membrane. The enzyme 1-acyl-sn-glycerol-3-phosphate acyltransferase converts LPA into phosphatidic acid (1,2-diacyl-sn-glycerol 3-phosphate) by esterifying an acyl-group to the sn-2 position of the glycerol backbone. Next, magnesium-dependent phosphatidate phosphatase catalyzes the conversion of phosphatidic acid into diacylglycerol. Last, the enzyme diacylglycerol O-acyltransferase synthesizes triacylglycerol from diacylglycerol and a fatty acyl-CoA.

Reactions:
1. NADH + Dihydroxyacetone phosphate + Hydrogen Ion => NAD + Glycerol 3-phosphate; enzyme: Glycerol-3-phosphate dehydrogenase [NAD(+)], cytoplasmic (Gpd1l)
2. Isoheneicosanoyl-CoA + Glycerol 3-phosphate => Coenzyme A + LPA(i-21:0/0:0); enzyme: Glycerol-3-phosphate acyltransferase 2, mitochondrial (Gpat2)
3. Transport: LPA(i-21:0/0:0) [Mitochondrial Outer Membrane] => LPA(i-21:0/0:0) [Endoplasmic Reticulum Membrane]
4. Stearoyl-CoA + LPA(i-21:0/0:0) => Coenzyme A + PA(i-21:0/18:0); enzyme: 1-acylglycerol-3-phosphate O-acyltransferase 1
5. Water + PA(i-21:0/18:0) => DG(i-21:0/18:0/0:0) + Phosphate; enzyme: Lipin 2
6. DG(i-21:0/18:0/0:0) + Isoheptadecanoyl-CoA => Coenzyme A + TG(i-21:0/18:0/i-17:0); enzyme: Diacylglycerol O-acyltransferase (Dgat1)

Linked pathways:
Glycolysis via Dihydroxyacetone phosphate

Proteins:
Glycerol-3-phosphate dehydrogenase [NAD(+)] (Gpd1l, D3ZAP9); Glycerol-3-phosphate acyltransferase 2, mitochondrial (Gpat2, D3ZI76); 1-acylglycerol-3-phosphate O-acyltransferase 1; Lipin 2; Diacylglycerol O-acyltransferase 1 (Dgat1, Q9ERM3)

Metabolites:
Coenzyme A; DG(i-21:0/18:0/0:0); Dihydroxyacetone phosphate; Glycerol 3-phosphate; Hydrogen Ion; Isoheneicosanoyl-CoA; Isoheptadecanoyl-CoA; LPA(i-21:0/0:0); NAD; NADH; PA(i-21:0/18:0); Phosphate; Stearoyl-CoA; TG(i-21:0/18:0/i-17:0); Water